One subsystem of Model Exported from COBRA Toolbox (Rimmi-K/chkn26), a genome-scale metabolic model of an organism or community that the file does not name: 3 reactions.

Boundary reactions, cytosol, leaves the system: Biotin; Palmitoyl-CoA (n-C16:0CoA); Tyr-194 of apo-glycogenin protein (primer for glycogen synthesis).

Subsystem: Intracellular source/sink